Organism: Bos taurus
Category: Metabolic

Description
A triglyceride (TG, triacylglycerol, TAG, or triacylglyceride) is an ester derived from glycerol and three fatty acids. Triglycerides are the main constituents of body fat in humans and other animals, as well as vegetable fat. They are also present in the blood to enable the bidirectional transference of adipose fat and blood glucose from the liver, and are a major component of human skin oils (Wikipedia). De novo biosynthesis of triglycerides is also known as the phosphatidic acid pathway, and it is mainly associated with the liver and adipose tissue. All membrane-localized enzymes are coloured dark green in the image. First, dihydroxyacetone phosphate (or glycerone phosphate) from glycolysis is used by the cytosolic enzyme glycerol-3-phosphate dehydrogenase [NAD(+)] to synthesize sn-glycerol 3-phosphate. Second, the mitochondrial outer membrane enzyme glycerol-3-phosphate acyltransferase esterifies an acyl-group to the sn-1 position of sn-glycerol 3-phosphate to form 1-acyl-sn-glycerol 3-phosphate (lysophosphatidic acid or LPA). The next three steps are localized to the endoplasmic reticulum membrane. The enzyme 1-acyl-sn-glycerol-3-phosphate acyltransferase converts LPA into phosphatidic acid (1,2-diacyl-sn-glycerol 3-phosphate) by esterifying an acyl-group to the sn-2 position of the glycerol backbone. Next, magnesium-dependent phosphatidate phosphatase catalyzes the conversion of phosphatidic acid into diacylglycerol. Last, the enzyme diacylglycerol O-acyltransferase synthesizes triacylglycerol from diacylglycerol and a fatty acyl-CoA.

Proteins
Glycerol-3-phosphate dehydrogenase [NAD(+)], cytoplasmic (GPD1, Q5EA88); Dihydroxyacetone phosphate acyltransferase (GNPAT, A4IF87); Lipin 1 (LPIN1, E1BPE8); Diacylglycerol O-acyltransferase 1 (DGAT1, Q8MK44); 1-acyl-sn-glycerol-3-phosphate acyltransferase alpha (AGPAT1, Q95JH2)

Metabolites
Clupanodonoyl-CoA; Coenzyme A; DG(20:3(8Z,11Z,14Z)/22:1(13Z)/0:0); Dihomo-gamma-Linolenoyl-CoA; Dihydroxyacetone phosphate; Erucoyl-CoA; Glycerol 3-phosphate; Hydrogen Ion; LPA(20:3(8Z,11Z,14Z)/0:0); NAD; NADH; PA(20:3(8Z,11Z,14Z)/22:1(13Z)); Phosphate; TG(20:3(8Z,11Z,14Z)/22:1(13Z)/22:5(7Z,10Z,13Z,16Z,19Z)); Water

Reactions and transport
1. NADH + Dihydroxyacetone phosphate + Hydrogen Ion => NAD + Glycerol 3-phosphate; enzyme: Glycerol-3-phosphate dehydrogenase [NAD(+)], cytoplasmic (GPD1)
2. Dihomo-gamma-Linolenoyl-CoA + Glycerol 3-phosphate => Coenzyme A + LPA(20:3(8Z,11Z,14Z)/0:0); enzyme: Dihydroxyacetone phosphate acyltransferase (GNPAT)
3. Transport: LPA(20:3(8Z,11Z,14Z)/0:0) [Mitochondrial Outer Membrane] => LPA(20:3(8Z,11Z,14Z)/0:0) [Endoplasmic Reticulum Membrane]
4. LPA(20:3(8Z,11Z,14Z)/0:0) + Erucoyl-CoA => Coenzyme A + PA(20:3(8Z,11Z,14Z)/22:1(13Z)); enzyme: 1-acyl-sn-glycerol-3-phosphate acyltransferase alpha (AGPAT1)
5. Water + PA(20:3(8Z,11Z,14Z)/22:1(13Z)) => DG(20:3(8Z,11Z,14Z)/22:1(13Z)/0:0) + Phosphate; enzyme: Lipin 1 (LPIN1)
6. Clupanodonoyl-CoA + DG(20:3(8Z,11Z,14Z)/22:1(13Z)/0:0) => Coenzyme A + TG(20:3(8Z,11Z,14Z)/22:1(13Z)/22:5(7Z,10Z,13Z,16Z,19Z)); enzyme: Diacylglycerol O-acyltransferase 1 (DGAT1)

Linked pathways
Glycolysis via Dihydroxyacetone phosphate

Pathway: De Novo Triacylglycerol Biosynthesis TG(20:3(8Z,11Z,14Z)/22:1(13Z)/22:5(7Z,10Z,13Z,16Z,19Z)) (SMP0076755, PW077771)